AGORA2 Escherichia coli P0302293 2: Glutathione metabolism
Organism: Escherichia coli P0302293 2
8 reactions and 13 genes.

- L-3-Cyanoalanine + L-glutamate + H+ <=> gamma-Glutamyl-beta-cyanoalanine + H2O in the cytosol. (5-Glutamyl)-peptide:amino-acid 5-glutamyltransferase (EC 2.3.2.2), encoded by ECP03022932_RS05925.
- L-3-Cyanoalanine + L-glutamate + 2 H+ => gamma-Glutamyl-3-aminopropiononitrile + CO2 + H2O in the cytosol. (5-Glutamyl)-peptide:amino-acid 5-glutamyltransferase (EC 2.3.2.2), encoded by ECP03022932_RS05925.
- L-cysteinylglycine + H2O => L-cysteine + Glycine in the cytosol. Alanyl Aminopeptidase (Cys-Gly) (EC 3.4.11.1, 3.4.11.2, 3.4.11.23, 3.4.13.-, 3.4.13.18), encoded by ECP03022932_RS23085 or ECP03022932_RS01600 or ECP03022932_RS11490 or ECP03022932_RS19025 or ECP03022932_RS22605 or ECP03022932_RS19545 or ECP03022932_RS10805 or (ECP03022932_RS19545 or ECP03022932_RS00960).
- ATP + L-cysteine + L-glutamate => ADP + gamma-L-Glutamyl-L-cysteine + H+ + phosphate in the cytosol. Gamma-Glutamylcysteine Synthetase (EC 6.3.2.2), encoded by ECP03022932_RS10110.
- ATP + gamma-L-Glutamyl-L-cysteine + Glycine => ADP + Reduced glutathione + H+ + phosphate in the cytosol. Glutathione Synthetase (EC 6.3.2.3), encoded by ECP03022932_RS08835.
- 2 Reduced glutathione + Hydrogen peroxide => Oxidized glutathione + 2 H2O in the cytosol. Glutathione Peroxidase (EC 1.11.1.9), encoded by ECP03022932_RS14835.
- 2 Reduced glutathione + NADP+ <=> Oxidized glutathione + H+ + NADPH in the cytosol. glutathione disulfide reductase (EC 1.8.1.7), encoded by ECP03022932_RS05540.
- L-cysteinylglycine + L-glutamate => Reduced glutathione + H2O in the cytosol. Gamma-glutamyltransferase (EC 2.3.2.2), encoded by ECP03022932_RS05925.

Genes: ECP03022932_RS05925, ECP03022932_RS23085, ECP03022932_RS01600, ECP03022932_RS11490, ECP03022932_RS19025, ECP03022932_RS22605, ECP03022932_RS19545, ECP03022932_RS10805, ECP03022932_RS00960, ECP03022932_RS10110, ECP03022932_RS14835, ECP03022932_RS05540, ECP03022932_RS08835